Valine, leucine and isoleucine degradation in an organism or community that the file does not name
Subsystem of iDT1278_n (alexander-alleman/Azotobactervinelandii_metabolicmodel), a genome-scale metabolic model of an organism or community that the file does not name. It holds 8 reactions and 12 genes.
The model file names no subsystems; reactions are grouped by the subsystem or pathway that their identifiers have in BiGG, VMH, KEGG or MetaCyc, so a group may be only a fragment of its pathway.

1. Methylcrotonoyl-CoA carboxylase, EC 6.4.1.4
   ATP + Bicarbonate + 3-Methylbut-2-enoyl-CoA => H+ + ADP + Phosphate + 3-Methylglutaconyl-CoA  (cytosol)
   Genes: Avin_49520 and Avin_49550

2. Methylglutaconyl-CoA hydratase, EC 4.2.1.18
   H2O + 3-Methylglutaconyl-CoA <=> Hydroxymethylglutaryl CoA  (cytosol)
   Genes: Avin_49530

3. 2-oxoisovalerate dehydrogenase (acylating; 4-methyl-2-oxopentaoate), EC 1.2.1, 1.2.1.25
   NAD+ + 4-Methyl-2-oxopentanoate + CoA => NADH + CO2 + Isovaleryl-CoA  (cytosol)
   Genes: Avin_10770 and Avin_10780 and Avin_10790 and Avin_36580 and Avin_29770 and Avin_29750

4. 2-oxoisovalerate dehydrogenase (acylating; 3-methyl-2-oxobutanoate), EC 1.2.1.25
   NAD+ + 3-Methyl-2-oxobutanoate + CoA => NADH + CO2 + Isobutyryl-CoA  (cytosol)
   Genes: Avin_10770 and Avin_10780 and Avin_10790 and Avin_36580 and Avin_29770 and Avin_29750

5. 2-oxoisovalerate dehydrogenase (acylating; 3-methyl-2-oxopentanoate), EC 1.2.1, 1.2.1.25
   NAD+ + CoA + (S)-3-Methyl-2-oxopentanoate => NADH + CO2 + 2-Methylbutanoyl-CoA  (cytosol)
   Genes: Avin_10770 and Avin_10780 and Avin_10790 and Avin_36580 and Avin_29770 and Avin_29750

6. 2-Methylacetyl-CoA thiolase, EC 2.3.1.16, 2.3.1.9
   CoA + 2-Methyl-3-acetoacetyl-CoA => Acetyl-CoA + Propanoyl-CoA  (cytosol)
   Genes: Avin_51520

7. 3-hydroxyacyl-CoA dehydratase (3-hydroxyisobutyryl-CoA) (mitochondria), EC 4.2.1.17
   H2O + 2-Methylprop-2-enoyl-CoA => (S)-3-Hydroxyisobutyryl-CoA  (cytosol)
   Genes: Avin_10700

8. 2 Methylprop 2 enoyl CoA  2 Methylbut 2 enoyl CoA, EC 4.2.1.17
   H2O + Trans-2-Methylbut-2-enoyl-CoA => (S)-3-Hydroxy-2-methylbutyryl-CoA  (cytosol)
   Genes: Avin_10710

Genes: Avin_49520, Avin_49550, Avin_49530, Avin_10770, Avin_10780, Avin_10790, Avin_36580, Avin_29770, Avin_29750, Avin_51520, Avin_10700, Avin_10710